Cardiolipin Biosynthesis CL(16:0/22:5(4Z,7Z,10Z,13Z,16Z)/22:5(7Z,10Z,13Z,16Z,19Z)/18:1(11Z)) (SMP0027388, PW028265)

Organism: Homo sapiens
Category: Metabolic

Summary
Cardiolipin (CL) is an important component of the inner mitochondrial membrane where it constitutes about 20% of the total lipid composition. It is essential for the optimal function of numerous enzymes that are involved in mitochondrial energy metabolism. (Wikipedia) Cardiolipin biosynthesis occurs mainly in the mitochondria, but there also exists an alternative synthesis route for CDP-diacylglycerol that takes place in the endoplasmic reticulum. This second route may supplement this pathway. All membrane-localized enzymes are coloured dark green in the image. First, dihydroxyacetone phosphate (or glycerone phosphate) from glycolysis is used by the cytosolic enzyme glycerol-3-phosphate dehydrogenase [NAD(+)] to synthesize sn-glycerol 3-phosphate. Second, the mitochondrial outer membrane enzyme glycerol-3-phosphate acyltransferase esterifies an acyl-group to the sn-1 position of sn-glycerol 3-phosphate to form 1-acyl-sn-glycerol 3-phosphate (lysophosphatidic acid or LPA). Third, the enzyme 1-acyl-sn-glycerol-3-phosphate acyltransferase converts LPA into phosphatidic acid (PA or 1,2-diacyl-sn-glycerol 3-phosphate) by esterifying an acyl-group to the sn-2 position of the glycerol backbone. PA is then transferred to the inner mitochondrial membrane to continue cardiolipin synthesis. Fourth, magnesium-dependent phosphatidate cytidylyltransferase catalyzes the conversion of PA into CDP-diacylglycerol. Fifth, CDP-diacylglycerol--glycerol-3-phosphate 3-phosphatidyltransferase synthesizes phosphatidylglycerophosphate (PGP). Sixth, phosphatidylglycerophosphatase and protein-tyrosine phosphatase dephosphorylates PGP to form phosphatidylglycerol (PG). Last, cardiolipin synthase catalyzes the synthesis of cardiolipin by transferring a phosphatidyl group from a second CDP-diacylglycerol to PG. It requires a divalent metal cation cofactor.

Steps
1. NADH + Dihydroxyacetone phosphate + Hydrogen Ion => NAD + Glycerol 3-phosphate; catalyst: Glycerol-3-phosphate dehydrogenase [NAD(+)], cytoplasmic (GPD1)
2. Palmityl-CoA + Glycerol 3-phosphate => Coenzyme A + LPA(16:0/0:0); catalyst: Glycerol-3-phosphate acyltransferase 1, mitochondrial (GPAM)
3. Osbondoyl-CoA + LPA(16:0/0:0) => Coenzyme A + PA(16:0/22:5(4Z,7Z,10Z,13Z,16Z)); catalyst: 1-acyl-sn-glycerol-3-phosphate acyltransferase epsilon (AGPAT5)
4. PA(16:0/22:5(4Z,7Z,10Z,13Z,16Z)) + Cytidine triphosphate => CDP-DG(16:0/22:5(4Z,7Z,10Z,13Z,16Z)) + Pyrophosphate; catalyst: Phosphatidate cytidylyltransferase 2 (CDS2); EC 2.7.7.41
5. CDP-DG(16:0/22:5(4Z,7Z,10Z,13Z,16Z)) + Glycerol 3-phosphate => Cytidine monophosphate + PGP(16:0/22:5(4Z,7Z,10Z,13Z,16Z)); catalyst: CDP-diacylglycerol--glycerol-3-phosphate 3-phosphatidyltransferase, mitochondrial (PGS1); EC 2.7.8.5
6. Water + PGP(16:0/22:5(4Z,7Z,10Z,13Z,16Z)) => PG(16:0/22:5(4Z,7Z,10Z,13Z,16Z)) + Phosphate; catalyst: Phosphatidylglycerophosphatase and protein-tyrosine phosphatase 1 (PTPMT1)
7. CDP-DG(22:5(7Z,10Z,13Z,16Z,19Z)/18:1(11Z)) + PG(16:0/22:5(4Z,7Z,10Z,13Z,16Z)) => Cytidine monophosphate + CL(16:0/22:5(4Z,7Z,10Z,13Z,16Z)/22:5(7Z,10Z,13Z,16Z,19Z)/18:1(11Z)); catalyst: Cardiolipin synthase (CRLS1)

Linked pathways
Glycolysis via Dihydroxyacetone phosphate

Proteins
Phosphatidate cytidylyltransferase 2 (CDS2, O95674); Cardiolipin synthase (CRLS1, Q9UJA2); CDP-diacylglycerol--glycerol-3-phosphate 3-phosphatidyltransferase, mitochondrial (PGS1, Q32NB8); Glycerol-3-phosphate acyltransferase 1, mitochondrial (GPAM, Q9HCL2); Glycerol-3-phosphate dehydrogenase [NAD(+)], cytoplasmic (GPD1, P21695); Phosphatidylglycerophosphatase and protein-tyrosine phosphatase 1 (PTPMT1, Q8WUK0); 1-acyl-sn-glycerol-3-phosphate acyltransferase epsilon (AGPAT5, Q9NUQ2)

Metabolites
CDP-DG(16:0/22:5(4Z,7Z,10Z,13Z,16Z)); CDP-DG(22:5(7Z,10Z,13Z,16Z,19Z)/18:1(11Z)); CL(16:0/22:5(4Z,7Z,10Z,13Z,16Z)/22:5(7Z,10Z,13Z,16Z,19Z)/18:1(11Z)); Coenzyme A; Cytidine monophosphate; Cytidine triphosphate; Dihydroxyacetone phosphate; Glycerol 3-phosphate; Hydrogen Ion; LPA(16:0/0:0); NAD; NADH; Osbondoyl-CoA; PA(16:0/22:5(4Z,7Z,10Z,13Z,16Z)); PG(16:0/22:5(4Z,7Z,10Z,13Z,16Z)); PGP(16:0/22:5(4Z,7Z,10Z,13Z,16Z)); Palmityl-CoA; Phosphate; Pyrophosphate; Water

References
PMID 16678169, PMID 21173190, PMID 22409430, PMID 18238778, PMID 16460752, PMID 24549054, PMID 7772607, PMID 14702039, PMID 17974005